Phenylpropanoid biosynthesis in Escherichia coli FDA505
Subsystem of AGORA2 Escherichia coli FDA505, a genome-scale metabolic model of Escherichia coli FDA505, version 2.01. It holds 4 reactions and 2 genes.

- Coniferaldehyde + H2O + NADP+ <=> Ferulate + 2 H+ + NADPH in the cytosol. Coniferyl aldehyde:NADP oxidoreductase, encoded by ECFDA505_RS16885 or WP_001299679.1.
- Coniferaldehyde + H2O + NAD+ <=> Ferulate + 2 H+ + NADH in the cytosol. Coniferyl aldehyde:NAD oxidoreductase, encoded by ECFDA505_RS16885 or WP_001299679.1.
- H2O + NADP+ + Sinapaldehyde <=> 2 H+ + NADPH + Sinapate in the cytosol. sinapoyl aldehyde:NADP oxidoreductase, encoded by WP_001299679.1 or ECFDA505_RS16885.
- H2O + NAD+ + Sinapaldehyde <=> 2 H+ + NADH + Sinapate in the cytosol. sinapoyl aldehyde:NAD oxidoreductase, encoded by ECFDA505_RS16885 or WP_001299679.1.

Genes: ECFDA505_RS16885, WP_001299679.1